AGORA2 Aeromonas hydrophila 259: Glyoxylate and dicarboxylate metabolism
Organism: Aeromonas hydrophila 259
11 reactions and 21 genes.

1. 2-Hydroxy-3-oxoadipate glyoxylate-lyase (carboxylating) (2H3OGL)
   2-Hydroxy-3-oxoadipate + Carbon dioxide <=> 2-Oxoglutarate + glyoxylate + proton  (cytosol)
   Genes: F882_RS0119020 or WP_017785829.1

2. Glyoxylate Oxidase (GLXO1)
   glyoxylate + Water + Nicotinamide adenine dinucleotide => 2 proton + Nicotinamide adenine dinucleotide - reduced + oxalate(2-)  (cytosol)
   Genes: F882_RS0100390 or WP_026141764.1 or F882_RS0120440 or F882_RS0113300

3. Glyoxylate:NADP+ oxidoreductase (CoA-oxalylating) (GLXOR)
   Coenzyme A + glyoxylate + Nicotinamide adenine dinucleotide phosphate <=> Nicotinamide adenine dinucleotide phosphate - reduced + oxalyl-CoA  (cytosol)
   Genes: WP_005334799.1 or WP_017785181.1 or WP_017785186.1

4. Glyoxylate synthase, reversible (GLXS), EC 2.3.3.9
   Coenzyme A + proton + L-malate <=> Acetyl-CoA + glyoxylate + Water  (cytosol)
   Genes: 1268079.3.299_44.peg

5. Glycolate dehydrogenase (NAD) (GLYCLTDx), EC 1.1.1.26
   glyoxylate + proton + Nicotinamide adenine dinucleotide - reduced => glycolate + Nicotinamide adenine dinucleotide  (cytosol)
   Genes: WP_017785050.1

6. (R)-3-Hydroxybutanoyl-CoA:NADP+ oxidoreductase (3HBCOAOX)
   (R)-3-hydroxybutanoyl-CoA(4-) + Nicotinamide adenine dinucleotide phosphate <=> Acetoacetyl-CoA + proton + Nicotinamide adenine dinucleotide phosphate - reduced  (cytosol)
   Genes: F882_RS0115440 or F882_RS0115440

7. Formate Dehydrogenase (FDH), EC 1.2.1.2
   Formate + Nicotinamide adenine dinucleotide => Carbon dioxide + Nicotinamide adenine dinucleotide - reduced  (cytosol)
   Genes: F882_RS0108155 or F882_RS0112805 or F882_RS0119085

8. Glycoaldehyde:CO2 ligase (GCALDL), EC 4.1.1.40
   Carbon dioxide + glycolaldehyde => proton + 3-hydroxypyruvate  (cytosol)
   Genes: F882_RS0107655

9. hydroxypyruvate isomerase (HPYRI), EC 5.3.1.22
   3-hydroxypyruvate <=> 2-Hydroxy-3-oxopropanoate  (cytosol)
   Genes: WP_017784396.1 or F882_RS0105635

10. Glycerate Kinase (GLYCK2), EC 2.7.1.165, 2.7.1.31
   ATP + D-glycerate => D-Glycerate 2-phosphate + ADP + proton  (cytosol)
   Genes: WP_017783986.1 or F882_RS0101730

11. Phosphoglycolate Phosphatase (PGLYCP), EC 3.1.3.18
   2-phosphonatoglycolate(3-) + Water => glycolate + hydrogenphosphate  (cytosol)
   Genes: F882_RS0111560

Genes: F882_RS0119020, WP_017785829.1, F882_RS0115440, F882_RS0108155, F882_RS0112805, F882_RS0119085, F882_RS0107655, F882_RS0100390, WP_026141764.1, F882_RS0120440, F882_RS0113300, WP_005334799.1, WP_017785181.1, WP_017785186.1, 1268079.3.299_44.peg, WP_017783986.1, F882_RS0101730, WP_017785050.1, WP_017784396.1, F882_RS0105635, F882_RS0111560